Propanoate metabolism in Helicobacter pylori Aklavik117
Subsystem of 1055531.3 (emmamglass/PATHGENN), a genome-scale metabolic model of Helicobacter pylori Aklavik117. It holds 6 reactions and 8 genes.
The model file names no subsystems; reactions are grouped by the subsystem or pathway that their identifiers have in BiGG, VMH, KEGG or MetaCyc, so a group may be only a fragment of its pathway.
The model names genes by KEGG entries, such as hpya:HPAKL117_03715. These are probably homologs, not this organism's own genes.

reaction | equation | compartment | EC | gene rule | PMID
rxn33789_c: 2-Methylisocitrate Dehydratase | cis-2-Methylaconitate + H2O <-> Methylisocitrate | cytosol | 4.2.1.99 | hpya:HPAKL117_03715 | -
rxn35418_c: ATP:propanoate adenyltransferase | Propionate + ATP -> Propionyladenylate + PPi | cytosol | 6.2.1.1, 6.2.1.17 | lok:Loa_02491 | -
rxn35424_c: Propionyladenylate:Coa Propionyltransferase | CoA + Propionyladenylate <-> AMP + H+ + Propionyl-CoA | cytosol | 6.2.1.1, 6.2.1.17 | lok:Loa_02491 | -
rxn28107_c: PTAALT-RXN | Propionyl-CoA + Phosphate <-> CoA + Propionyl phosphate | cytosol | 2.3.1.-, 2.3.1.222, 2.3.1.8 | hpya:HPAKL117_04330 | -
rxn28091_c: ATP:propanoate phosphotransferase | ATP + Propionate <-> ADP + Propionyl phosphate | cytosol | 2.7.2.1, 2.7.2.15 | hpya:HPAKL117_04325 | -
rxn14178_c: 2-oxobutanoate:ferredoxin 2-oxidoreductase (CoA-propanoylating) | 2-Oxobutyrate + CoA + 2 Oxidizedferredoxin <-> CO2 + H+ + Propionyl-CoA + 2 Reducedferredoxin | cytosol | 1.2.7.1, 1.2.7.2 | heq:HPF32_1045 or hpya:HPAKL117_05195 or hpb:HELPY_1079 or hpya:HPAKL117_05205 | -

Genes: hpya:HPAKL117_04330, hpya:HPAKL117_03715, lok:Loa_02491, hpya:HPAKL117_04325, heq:HPF32_1045, hpya:HPAKL117_05195, hpb:HELPY_1079, hpya:HPAKL117_05205